One subsystem of Lactobacillus brevis strain SRCM101106 (Tjmoutinho/Lactobacillus), a genome-scale metabolic model of Levilactobacillus brevis: 4 reactions and 4 genes.
The model file names no subsystems; reactions are grouped by the subsystem or pathway that their identifiers have in BiGG, VMH, KEGG or MetaCyc, so a group may be only a fragment of its pathway.

1. beta-Alanyl-N(pai)-methyl-L-histidine hydrolase, EC 3.4.13.20, 3.4.13.5
   H2O + Anserine ⇌ beta-Alanine + 1-Methylhistidine  (cytosol)
   Genes: 1580_._127_._peg_._870

2. N-Formyl-L-aspartate amidohydrolase, EC 3.5.1.15, 3.5.1.8
   H2O + N-Formyl-L-aspartate ⇌ L-Aspartate + Formate  (cytosol)
   Genes: 1580_._127_._peg_._2202

3. Imidazole acetaldehyde:NAD+ oxidoreductase, EC 1.2.1.3
   H2O + NAD + Imidazole acetaldehyde → NADH + 2 H+ + 4-Imidazoleacetate  (cytosol)
   Genes: 1580_._127_._peg_._2352

4. 5-Formiminotetrahydrofolate:L-glutamate N-formiminotransferase, EC 2.1.2.5
   L-Glutamate + 5-Formiminotetrahydrofolate ⇌ Tetrahydrofolate + N-Formimino-L-glutamate  (cytosol)
   Genes: 1580_._127_._peg_._1092

Genes: 1580_._127_._peg_._870, 1580_._127_._peg_._2202, 1580_._127_._peg_._2352, 1580_._127_._peg_._1092

Subsystem: Histidine metabolism